Drug metabolism - other enzymes in Gardnerella vaginalis 0288E
Subsystem of 698952.3 (emmamglass/bacterialvaginosis_interactions), a genome-scale metabolic model of Gardnerella vaginalis 0288E. It holds 6 reactions and 5 genes.
The model file names no subsystems; reactions are grouped by the subsystem or pathway that their identifiers have in BiGG, VMH, KEGG or MetaCyc, so a group may be only a fragment of its pathway.
The model names genes by KEGG entries, such as gvg:HMPREF0421_20441. These are probably homologs, not this organism's own genes.

1. 6-Methylthiopurine 5'-Monophosphate Ribonucleotide:Diphosphate Phospho-D-Ribosyltransferase, EC 2.4.2.8
   6-Methylmercaptopurine + PRPP <=> 6-Methylthioinosine-5'-monophosphate + PPi + H+  (cytosol)
   Genes: gvg:HMPREF0421_20441

2. 6-Thioinosine 5'-Monophosphate:Diphosphate Phospho-D-Ribosyltransferase, EC 2.4.2.8
   Mercaptopurine + PRPP <=> 6-Thioinosine 5'-monophosphate + PPi + H+  (cytosol)
   Genes: gvg:HMPREF0421_20441

3. 6-thioinosine 5'-monophosphate:NAD+ oxidoreductase, EC 1.1.1.205
   H2O + NAD + 6-Thioinosine 5'-monophosphate <=> 6-Thioxanthine 5'-monophosphate + NADH + H+  (cytosol)
   Genes: gvh:HMPREF9231_0768 or gvg:HMPREF0421_20943

4. 6-Thioxanthine 5'-Monophosphate:L-Glutamine Amido-Ligase (Amp-Forming), EC 6.3.5.2
   6-Thioxanthine 5'-monophosphate + H2O + ATP + L-Glutamine <=> 6-Thioguanosine monophosphate + PPi + AMP + L-Glutamate + 3 H+  (cytosol)
   Genes: gvh:HMPREF9231_0973

5. 6-Thioguanosine Monophosphate:Diphosphate Phospho-D-Ribosyltransferase, EC 2.4.2.8
   Thioguanine + PRPP <=> PPi + H+ + 6-Thioguanosine monophosphate  (cytosol)
   Genes: gvg:HMPREF0421_20441

6. 5-fluorouridine:phosphate alpha-D-ribosyltransferase, EC 2.4.2.3
   Ribose 1-phosphate + 5-FU => 5-Fluorouridine + Phosphate  (cytosol)
   Genes: psyt:DSAG12_03462

Genes: gvh:HMPREF9231_0973, gvg:HMPREF0421_20441, psyt:DSAG12_03462, gvh:HMPREF9231_0768, gvg:HMPREF0421_20943